Galactose metabolism in Campylobacter hominis (strain ATCC BAA-381 / LMG 19568 / NCTC 13146 / CH001A)
Subsystem of Path2Models BMID000000141160, a genome-scale metabolic model of Campylobacter hominis (strain ATCC BAA-381 / LMG 19568 / NCTC 13146 / CH001A). It holds 3 reactions and 5 genes.
The model assigns no subsystems; reactions are grouped by the KEGG pathway of their KEGG reaction, so a group may be only a fragment of its pathway. Arrows are two-way because the pipeline did not curate directions.

1. alpha-D-Glucose 1-phosphate 1,6-phosphomutase (MNXR34277_i), EC 5.4.2.10, 5.4.2.2, 5.4.2.5, 5.4.2.6, 5.4.2.8
   alpha-D-glucose 6-phosphate(2-) <-> alpha-D-glucose 1-phosphate(2-)  (intracellular)
   Genes: CHAB381_0418

2. UTP:alpha-D-glucose-1-phosphate uridylyltransferase (MNXR37123_i), EC 2.7.7.9
   H(+) + diphosphate(3-) + UDP-D-glucose(2-) <-> H(+) + UTP (3-) + alpha-D-glucose 1-phosphate(2-)  (intracellular)
   Genes: CHAB381_0523 or MetaCyc_GHCX_528_MONOMER

3. UDP-glucose 4-epimerase (MNXR55998_i), EC 5.1.3.2
   UDP-D-glucose(2-) <-> UDP-alpha-D-galactose  (intracellular)
   Genes: CHAB381_0783 or MetaCyc_GHCX_788_MONOMER

Genes: CHAB381_0418, CHAB381_0523, MetaCyc_GHCX_528_MONOMER, CHAB381_0783, MetaCyc_GHCX_788_MONOMER